CoA synthesis in Streptococcus infantarius subsp. infantarius ATCC BAA-102
Subsystem of AGORA 1.03 Streptococcus infantarius subsp. infantarius ATCC BAA-102, a genome-scale metabolic model of Streptococcus infantarius subsp. infantarius ATCC BAA-102. It holds 10 reactions and 8 genes.

- apoprotein + CoA → acyl carrier protein + H+ + adenosine 3,5-bismonophosphate(4-) in the cytosol. acyl-carrier protein synthase (EC 2.7.8.7), encoded by 471872.6.peg.928.
- 3-methyl-2-oxobutanoate + H2O + 5,10-Methylenetetrahydrofolate → 2-Dehydropantoate + 5,6,7,8-Tetrahydrofolate in the cytosol. 3-methyl-2-oxobutanoate hydroxymethyltransferase (EC 2.1.2.11), no gene assigned.
- 2-Dehydropantoate + H+ + NADPH ⇌ NADP+ + (R)-Pantoate in the cytosol. 2 dehydropantoate 2 reductase, encoded by 471872.6.peg.385 and 471872.6.peg.41.
- beta-alanine + ATP + (R)-Pantoate → AMP + H+ + (R)-Pantothenate + Diphosphate in the cytosol. pantothenate synthase (EC 6.3.2.1), encoded by 471872.6.peg.665.
- ATP + (R)-Pantothenate → D-4-Phosphopantothenate + ADP + H+ in the cytosol. Pantothenate Kinase (EC 2.7.1.33), encoded by 471872.6.peg.1098.
- D-4-Phosphopantothenate + ATP + L-cysteine → N-((R)-4-Phosphopantothenoyl)-L-cysteine + AMP + H+ + Diphosphate in the cytosol. Phosphopantothenate-Cysteine Ligase (EC 6.3.2, 6.3.2.5), encoded by 471872.6.peg.1082.
- N-((R)-4-Phosphopantothenoyl)-L-cysteine + H+ → CO2 + Pantetheine 4-phosphate in the cytosol. Phosphopantothenoylcysteine Decarboxylase (EC 4.1.1.36), encoded by 471872.6.peg.1082 and 471872.6.peg.1083.
- ATP + H+ + Pantetheine 4-phosphate → Dephospho-CoA + Diphosphate in the cytosol. Phosphopantetheine Adenylyltransferase (Ec 2.7.7.3), no gene assigned.
- ATP + Dephospho-CoA → ADP + CoA + H+ in the cytosol. Dephospho Coenzyme A Kinase (EC 2.7.1.24), encoded by 471872.6.peg.1620.
- D-4-Phosphopantothenate + CTP + L-cysteine → N-((R)-4-Phosphopantothenoyl)-L-cysteine + CMP + H+ + Diphosphate in the cytosol. (R)-4-Phosphopantothenate:L-Cysteine Ligase Ec:6.3.2.5, encoded by 471872.6.peg.1082.